A KEGG organism pathway
Organism: Streptomyces roseirectus (Prokaryotes > Bacteria > Actinomycetota > Streptomyces) (part 1 of 2)
Derived from the reference map by orthology, which does not show that the pathway is active here.

## Reaction sequence 1
1. L-Glutamate => L-Glutamyl-tRNA(Glu). tRNA(Glu) + L-Glutamate + ATP <=> L-Glutamyl-tRNA(Glu) + Diphosphate + AMP (R05578, EC 6.1.1.17). Catalysed by glutamyl-tRNA synthetase: IAG44_11295.
2. L-Glutamyl-tRNA(Glu) => (S)-4-Amino-5-oxopentanoate. L-Glutamyl-tRNA(Glu) + NADPH + H+ <=> (S)-4-Amino-5-oxopentanoate + tRNA(Glu) + NADP+ (R04109, EC 1.2.1.70). Catalysed by glutamyl-tRNA reductase: IAG44_17015.
3. (S)-4-Amino-5-oxopentanoate => 5-Aminolevulinate. 5-Aminolevulinate <=> (S)-4-Amino-5-oxopentanoate (R02272, EC 5.4.3.8). Catalysed by glutamate-1-semialdehyde 2,1-aminomutase: IAG44_00820, IAG44_01200, hemL (IAG44_16845).
4. 5-Aminolevulinate => Porphobilinogen. 2 5-Aminolevulinate <=> Porphobilinogen + 2 H2O (R00036, EC 4.2.1.24). Catalysed by porphobilinogen synthase: hemB (IAG44_17000).
5. Porphobilinogen => Hydroxymethylbilane. 4 Porphobilinogen + H2O <=> Hydroxymethylbilane + 4 Ammonia (R00084, EC 2.5.1.61). Catalysed by hydroxymethylbilane synthase: hemC (IAG44_02440), hemC (IAG44_17010).
6. Hydroxymethylbilane => Uroporphyrinogen III. Hydroxymethylbilane <=> Uroporphyrinogen III + H2O (R03165, EC 4.2.1.75). Catalysed by uroporphyrinogen-III synthase: IAG44_25315; uroporphyrinogen III methyltransferase / synthase: IAG44_17005.
7. Uroporphyrinogen III => Coproporphyrinogen III. Uroporphyrinogen III <=> Coproporphyrinogen III + 4 CO2 (R03197, EC 4.1.1.37). Catalysed by uroporphyrinogen decarboxylase: hemE (IAG44_09045).
8. Coproporphyrinogen III => Protoporphyrinogen IX. Coproporphyrinogen III + 2 S-Adenosyl-L-methionine <=> Protoporphyrinogen IX + 2 CO2 + 2 L-Methionine + 2 5'-Deoxyadenosine (R06895, EC 1.3.98.3). Catalysed by oxygen-independent coproporphyrinogen III oxidase: IAG44_37760.
9. Protoporphyrinogen IX => Protoporphyrin. Protoporphyrinogen IX + 3 Oxygen <=> Protoporphyrin + 3 Hydrogen peroxide (R03222, EC 1.3.3.4). Catalysed by protoporphyrinogen/coproporphyrinogen III oxidase: hemG (IAG44_09020). Alternatively: Protoporphyrinogen IX + 3 Quinone <=> Protoporphyrin + 3 Hydroquinone (R09489, EC 1.3.5.3). Catalysed by menaquinone-dependent protoporphyrinogen oxidase: IAG44_01500, IAG44_01620.
10. Protoporphyrin => Heme. Protoporphyrin + Fe2+ <=> Heme + 2 H+ (R00310, EC 4.98.1.1). Catalysed by protoporphyrin/coproporphyrin ferrochelatase: IAG44_09930.

## Reaction sequence 2
1. Cob(II)yrinate a,c diamide => Adenosyl cobyrinate a,c diamide. 2 ATP + 2 Cob(II)yrinate a,c diamide + [Reduced NADPH---hemoprotein reductase] <=> 2 Triphosphate + 2 Adenosyl cobyrinate a,c diamide + [Oxidized NADPH---hemoprotein reductase] (R12184, EC 2.5.1.17). Catalysed by cob(I)alamin adenosyltransferase: IAG44_12360; cob(I)alamin adenosyltransferase: cobO (IAG44_31160).
2. Adenosyl cobyrinate a,c diamide => Adenosyl cobyrinate hexaamide. Adenosyl cobyrinate a,c diamide + 4 L-Glutamine + 4 ATP + 4 H2O <=> Adenosyl cobyrinate hexaamide + 4 L-Glutamate + 4 Orthophosphate + 4 ADP (R05225, EC 6.3.5.10). Catalysed by adenosylcobyric acid synthase: IAG44_31175.
3. Adenosyl cobyrinate hexaamide => Adenosyl cobinamide. ATP + Adenosyl cobyrinate hexaamide + (R)-1-Aminopropan-2-ol <=> ADP + Orthophosphate + Adenosyl cobinamide (R07302, EC 6.3.1.10). Catalysed by adenosylcobinamide-phosphate synthase: IAG44_31180.
4. Adenosyl cobinamide => Adenosyl cobinamide phosphate. Adenosyl cobinamide + ATP <=> Adenosyl cobinamide phosphate + ADP (R05221, EC 2.7.1.156). Catalysed by adenosylcobinamide kinase / adenosylcobinamide-phosphate guanylyltransferase: IAG44_29310. Alternatively: Adenosyl cobinamide + GTP <=> Adenosyl cobinamide phosphate + GDP (R06558, EC 2.7.1.156). Catalysed by adenosylcobinamide kinase / adenosylcobinamide-phosphate guanylyltransferase: IAG44_29310.
Alternative to steps 3-4: Adenosyl cobyrinate hexaamide => Adenosyl cobinamide phosphate. Adenosyl cobyrinate hexaamide + D-1-Aminopropan-2-ol O-phosphate + ATP <=> Adenosyl cobinamide phosphate + ADP + Orthophosphate (R06529, EC 6.3.1.10). Catalysed by adenosylcobinamide-phosphate synthase: IAG44_31180.
5. Adenosyl cobinamide phosphate => Adenosine-GDP-cobinamide. Adenosyl cobinamide phosphate + GTP <=> Adenosine-GDP-cobinamide + Diphosphate (R05222, EC 2.7.7.62). Catalysed by adenosylcobinamide kinase / adenosylcobinamide-phosphate guanylyltransferase: IAG44_29310.
6. New starting compound: Dimethylbenzimidazole => N1-(5-Phospho-alpha-D-ribosyl)-5,6-dimethylbenzimidazole. Nicotinate D-ribonucleotide + Dimethylbenzimidazole <=> Nicotinate + N1-(5-Phospho-alpha-D-ribosyl)-5,6-dimethylbenzimidazole + H+ (R04148, EC 2.4.2.21). Catalysed by nicotinate-nucleotide--dimethylbenzimidazole phosphoribosyltransferase: cobT (IAG44_29300), cobT (IAG44_32790).
7. N1-(5-Phospho-alpha-D-ribosyl)-5,6-dimethylbenzimidazole => alpha-Ribazole. N1-(5-Phospho-alpha-D-ribosyl)-5,6-dimethylbenzimidazole + H2O <=> alpha-Ribazole + Orthophosphate (R04594, EC 3.1.3.73). Catalysed by ribonuclease H / adenosylcobalamin/alpha-ribazole phosphatase: IAG44_28640.
8. Adenosine-GDP-cobinamide + alpha-Ribazole => Cobamide coenzyme. Cobamide coenzyme + GMP <=> Adenosine-GDP-cobinamide + alpha-Ribazole (R05223, EC 2.7.8.26). Catalysed by adenosylcobinamide-GDP ribazoletransferase: IAG44_29280.

## Reaction sequence 3
1. L-Glutamyl-tRNA(Glu) => (S)-4-Amino-5-oxopentanoate. Reaction R04109 (IAG44_17015), as in step 2 of reaction sequence 1.
2. (S)-4-Amino-5-oxopentanoate => 5-Aminolevulinate. Reaction R02272 (IAG44_00820, IAG44_01200, hemL), as in step 3 of reaction sequence 1.
3. 5-Aminolevulinate => Porphobilinogen. Reaction R00036 (hemB), as in step 4 of reaction sequence 1.
4. Porphobilinogen => Hydroxymethylbilane. Reaction R00084 (hemC), as in step 5 of reaction sequence 1.
5. Hydroxymethylbilane => Uroporphyrinogen III. Reaction R03165 (IAG44_25315, IAG44_17005), as in step 6 of reaction sequence 1.
6. Uroporphyrinogen III => Coproporphyrinogen III. Reaction R03197 (hemE), as in step 7 of reaction sequence 1.
7. Coproporphyrinogen III => Coproporphyrin III. Coproporphyrinogen III + 3 Oxygen <=> Coproporphyrin III + 3 Hydrogen peroxide (R04178, EC 1.3.3.15). Catalysed by protoporphyrinogen/coproporphyrinogen III oxidase: hemG.
8. Coproporphyrin III => Fe-coproporphyrin III. Fe-coproporphyrin III + 2 H+ <=> Coproporphyrin III + Fe2+ (R11329, EC 4.99.1.9). Catalysed by protoporphyrin/coproporphyrin ferrochelatase: IAG44_09930.
9. Fe-coproporphyrin III => Heme. Fe-coproporphyrin III + 2 Hydrogen peroxide <=> Heme + 2 CO2 + 4 H2O (R11522, EC 1.3.98.5). Catalysed by hydrogen peroxide-dependent heme synthase: IAG44_09015.

## Reaction sequence 4
1. L-Glutamyl-tRNA(Glu) => (S)-4-Amino-5-oxopentanoate. Reaction R04109 (IAG44_17015), as in step 2 of reaction sequence 1.
2. (S)-4-Amino-5-oxopentanoate => 5-Aminolevulinate. Reaction R02272 (IAG44_00820, IAG44_01200, hemL), as in step 3 of reaction sequence 1.
3. 5-Aminolevulinate => Porphobilinogen. Reaction R00036 (hemB), as in step 4 of reaction sequence 1.
4. Porphobilinogen => Hydroxymethylbilane. Reaction R00084 (hemC), as in step 5 of reaction sequence 1.
5. Hydroxymethylbilane => Uroporphyrinogen III. Reaction R03165 (IAG44_25315, IAG44_17005), as in step 6 of reaction sequence 1.
6. Uroporphyrinogen III => Precorrin 2. 2 S-Adenosyl-L-methionine + Uroporphyrinogen III <=> 2 S-Adenosyl-L-homocysteine + Precorrin 2 (R03194, EC 2.1.1.107). Catalysed by uroporphyrin-III C-methyltransferase / precorrin-2 dehydrogenase / sirohydrochlorin ferrochelatase: cobA (IAG44_32795); uroporphyrinogen III methyltransferase / synthase: IAG44_17005.
7. Precorrin 2 => Sirohydrochlorin. Precorrin 2 + NAD+ <=> Sirohydrochlorin + NADH + H+ (R03947, EC 1.3.1.76). Catalysed by uroporphyrin-III C-methyltransferase / precorrin-2 dehydrogenase / sirohydrochlorin ferrochelatase: cobA.
8. Sirohydrochlorin => Siroheme. Siroheme + 2 H+ <=> Fe2+ + Sirohydrochlorin (R02864, EC 4.99.1.4). Catalysed by uroporphyrin-III C-methyltransferase / precorrin-2 dehydrogenase / sirohydrochlorin ferrochelatase: cobA.

## Reaction sequence 5 (genes listed for only part of it)
1. GTP => Formamidopyrimidine nucleoside triphosphate. GTP + H2O <=> Formamidopyrimidine nucleoside triphosphate (R00428, EC 3.5.4.16). Catalysed by GTP cyclohydrolase IA: folE (IAG44_17380), IAG44_36330.
2. Formamidopyrimidine nucleoside triphosphate => 2,5-Diaminopyrimidine nucleoside triphosphate. Formamidopyrimidine nucleoside triphosphate + H2O <=> 2,5-Diaminopyrimidine nucleoside triphosphate + Formate (R05046, EC 3.5.4.16). Catalysed by GTP cyclohydrolase IA: folE, IAG44_36330.
3. 2,5-Diaminopyrimidine nucleoside triphosphate <=> 2,5-Diamino-6-(5'-triphosphoryl-3',4'-trihydroxy-2'-oxopentyl)-amino-4-oxopyrimidine (R05048, EC 3.5.4.16). Catalysed by GTP cyclohydrolase IA: folE, IAG44_36330.
4. 2,5-Diamino-6-(5'-triphosphoryl-3',4'-trihydroxy-2'-oxopentyl)-amino-4-oxopyrimidine => 7,8-Dihydroneopterin 3'-triphosphate. 7,8-Dihydroneopterin 3'-triphosphate + H2O <=> 2,5-Diamino-6-(5'-triphosphoryl-3',4'-trihydroxy-2'-oxopentyl)-amino-4-oxopyrimidine (R04639, EC 3.5.4.16). Catalysed by GTP cyclohydrolase IA: folE, IAG44_36330.
5. 7,8-Dihydroneopterin 3'-triphosphate => Dihydroneopterin phosphate. Reaction R04638. No gene is listed for this step.
6. Dihydroneopterin phosphate => 7,8-Dihydroneopterin. Reaction R04621. No gene is listed for this step.
Alternative to steps 5-6: 7,8-Dihydroneopterin 3'-triphosphate => 7,8-Dihydroneopterin. 7,8-Dihydroneopterin 3'-triphosphate + 3 H2O <=> 7,8-Dihydroneopterin + 3 Orthophosphate (R04620, EC 3.1.3.1). Catalysed by alkaline phosphatase D: IAG44_29860, IAG44_34115.
7. 7,8-Dihydroneopterin => 6-(Hydroxymethyl)-7,8-dihydropterin. 7,8-Dihydroneopterin <=> Glycolaldehyde + 6-(Hydroxymethyl)-7,8-dihydropterin (R03504, EC 4.1.2.25). Catalysed by 7,8-dihydroneopterin aldolase/epimerase/oxygenase: folB (IAG44_17365).
8. 6-(Hydroxymethyl)-7,8-dihydropterin => 6-Hydroxymethyl-7,8-dihydropterin diphosphate. ATP + 6-(Hydroxymethyl)-7,8-dihydropterin <=> AMP + 6-Hydroxymethyl-7,8-dihydropterin diphosphate (R03503, EC 2.7.6.3). Catalysed by 2-amino-4-hydroxy-6-hydroxymethyldihydropteridine diphosphokinase: folK (IAG44_17370).
9. From the product of step 7: 6-(Hydroxymethyl)-7,8-dihydropterin => Dihydropteroate. 6-(Hydroxymethyl)-7,8-dihydropterin + 4-Aminobenzoate <=> Dihydropteroate + H2O (R03066, EC 2.5.1.15). Catalysed by dihydropteroate synthase: folP (IAG44_13645).
10. From the product of step 8: 6-Hydroxymethyl-7,8-dihydropterin diphosphate => Dihydropteroate. 6-Hydroxymethyl-7,8-dihydropterin diphosphate + 4-Aminobenzoate <=> Diphosphate + Dihydropteroate (R03067, EC 2.5.1.15). Catalysed by dihydropteroate synthase: folP.
11. Dihydropteroate => Dihydrofolate. ATP + Dihydropteroate + L-Glutamate <=> ADP + Orthophosphate + Dihydrofolate (R02237, EC 6.3.2.12, 6.3.2.17). Catalysed by dihydrofolate synthase / folylpolyglutamate synthase: IAG44_27095.
12. Dihydrofolate <=> Tetrahydrofolate. Tetrahydrofolate + NAD+ <=> Dihydrofolate + NADH + H+ (R00936, EC 1.5.1.3). Catalysed by dihydrofolate reductase: IAG44_00660. Alternatively: Tetrahydrofolate + NADP+ <=> Dihydrofolate + NADPH + H+ (R00939, EC 1.5.1.3). Catalysed by dihydrofolate reductase: IAG44_00660.

## Reaction sequence 6
1. Chorismate => 3-[(1-Carboxyvinyl)oxy]benzoate. Chorismate <=> 3-[(1-Carboxyvinyl)oxy]benzoate + H2O (R10666, EC 4.2.1.151). Catalysed by chorismate dehydratase: IAG44_16670.
2. 3-[(1-Carboxyvinyl)oxy]benzoate => 6-Amino-6-deoxyfutalosine. S-Adenosyl-L-methionine + 3-[(1-Carboxyvinyl)oxy]benzoate + H2O <=> 6-Amino-6-deoxyfutalosine + L-Methionine + HCO3- (R10667, EC 2.5.1.120). Catalysed by aminodeoxyfutalosine synthase: mqnE (IAG44_16745).
3. 6-Amino-6-deoxyfutalosine => Futalosine. 6-Amino-6-deoxyfutalosine + H2O <=> Futalosine + Ammonia (R10695, EC 3.5.4.40). Catalysed by aminodeoxyfutalosine deaminase: IAG44_10820.
4. Futalosine => Dehypoxanthine futalosine. Futalosine + H2O <=> Dehypoxanthine futalosine + Hypoxanthine (R08587, EC 3.2.2.26). Catalysed by futalosine hydrolase: IAG44_22945.
5. Dehypoxanthine futalosine => Cyclic dehypoxanthine futalosine. Dehypoxanthine futalosine + S-Adenosyl-L-methionine <=> Cyclic dehypoxanthine futalosine + 5'-Deoxyadenosine + L-Methionine (R08588, EC 1.21.98.1). Catalysed by cyclic dehypoxanthinyl futalosine synthase: mqnC (IAG44_16655).
6. Cyclic dehypoxanthine futalosine => 1,4-Dihydroxy-6-naphthoate. Cyclic dehypoxanthine futalosine <=> 1,4-Dihydroxy-6-naphthoate + Glycerone (R08589, EC 4.1.99.29). Catalysed by 5,8-dihydroxy-2-naphthoate synthase: IAG44_22940.

## Reaction sequence 7
1. UMP <=> UDP. ATP + UMP <=> ADP + UDP (R00158, EC 2.7.4.22). Catalysed by uridylate kinase: IAG44_10945.
2. UDP <=> UTP. ATP + UDP <=> ADP + UTP (R00156, EC 2.7.4.6). Catalysed by nucleoside-diphosphate kinase: IAG44_17705, IAG44_20430, ndk (IAG44_27105).
3. UTP => CTP. ATP + UTP + Ammonia <=> ADP + Orthophosphate + CTP (R00571, EC 6.3.4.2). Catalysed by CTP synthase: IAG44_31550. Alternatively: ATP + UTP + L-Glutamine + H2O <=> ADP + Orthophosphate + CTP + L-Glutamate (R00573, EC 6.3.4.2). Catalysed by CTP synthase: IAG44_31550.
4. CTP <=> CDP. ATP + CDP <=> ADP + CTP (R00570, EC 2.7.4.6). Catalysed by nucleoside-diphosphate kinase: IAG44_17705, IAG44_20430, ndk.

## Reaction sequence 8
1. L-Aspartate => Iminoaspartate. L-Aspartate + Oxygen <=> Iminoaspartate + Hydrogen peroxide (R00481, EC 1.4.3.16). Catalysed by L-aspartate oxidase: IAG44_17285.
2. Iminoaspartate => Quinolinate. Quinolinate + 2 H2O + Orthophosphate <=> Iminoaspartate + Glycerone phosphate (R04292, EC 2.5.1.72). Catalysed by quinolinate synthase: nadA (IAG44_29395).
3. Quinolinate => Nicotinate D-ribonucleotide. Nicotinate D-ribonucleotide + Diphosphate + CO2 <=> Quinolinate + 5-Phospho-alpha-D-ribose 1-diphosphate (R03348, EC 2.4.2.19). Catalysed by nicotinate-nucleotide pyrophosphorylase (carboxylating): IAG44_17280.
4. Nicotinate D-ribonucleotide => Deamino-NAD+. ATP + Nicotinate D-ribonucleotide <=> Diphosphate + Deamino-NAD+ (R03005, EC 2.7.7.18). Catalysed by nicotinate-nucleotide adenylyltransferase: IAG44_27275.
5. Deamino-NAD+ => NAD+. ATP + Deamino-NAD+ + L-Glutamine + H2O <=> AMP + Diphosphate + NAD+ + L-Glutamate (R00257, EC 6.3.5.1). Catalysed by NAD+ synthase (glutamine-hydrolysing): IAG44_28935.

## Reaction sequence 9
1. Pantothenate => D-4'-Phosphopantothenate. ATP + Pantothenate <=> ADP + D-4'-Phosphopantothenate (R03018, EC 2.7.1.33). Catalysed by type I pantothenate kinase: IAG44_15750; type III pantothenate kinase: IAG44_17275.
2. D-4'-Phosphopantothenate => (R)-4'-Phosphopantothenoyl-L-cysteine. CTP + D-4'-Phosphopantothenate + L-Cysteine <=> CMP + Diphosphate + (R)-4'-Phosphopantothenoyl-L-cysteine (R04231, EC 6.3.2.5). Catalysed by phosphopantothenoylcysteine decarboxylase / phosphopantothenate---cysteine ligase: coaBC (IAG44_33225).
3. (R)-4'-Phosphopantothenoyl-L-cysteine => Pantetheine 4'-phosphate. (R)-4'-Phosphopantothenoyl-L-cysteine <=> Pantetheine 4'-phosphate + CO2 (R03269, EC 4.1.1.36). Catalysed by phosphopantothenoylcysteine decarboxylase / phosphopantothenate---cysteine ligase: coaBC.
4. Pantetheine 4'-phosphate => Dephospho-CoA. ATP + Pantetheine 4'-phosphate <=> Diphosphate + Dephospho-CoA (R03035, EC 2.7.7.3). Catalysed by pantetheine-phosphate adenylyltransferase: coaD (IAG44_11160).
5. Dephospho-CoA => CoA. ATP + Dephospho-CoA <=> ADP + CoA (R00130, EC 2.7.1.24). Catalysed by dephospho-CoA kinase: IAG44_30260.

## Reaction sequence 10
1. Pimeloyl-[acyl-carrier protein] => 8-Amino-7-oxononanoate. Pimeloyl-[acyl-carrier protein] + L-Alanine <=> 8-Amino-7-oxononanoate + Acyl-carrier protein + CO2 (R10124, EC 2.3.1.47). Catalysed by 8-amino-7-oxononanoate synthase: IAG44_07495, IAG44_34220.
2. New starting compound: Pimeloyl-CoA => 8-Amino-7-oxononanoate. Pimeloyl-CoA + L-Alanine <=> 8-Amino-7-oxononanoate + CoA + CO2 (R03210, EC 2.3.1.47). Catalysed by 8-amino-7-oxononanoate synthase: IAG44_07495, IAG44_34220.
3. 8-Amino-7-oxononanoate => 7,8-Diaminononanoate. S-Adenosyl-L-methionine + 8-Amino-7-oxononanoate <=> S-Adenosyl-4-methylthio-2-oxobutanoate + 7,8-Diaminononanoate (R03231, EC 2.6.1.62). Catalysed by adenosylmethionine---8-amino-7-oxononanoate aminotransferase: IAG44_34210.
4. 7,8-Diaminononanoate => Dethiobiotin. ATP + 7,8-Diaminononanoate + CO2 <=> ADP + Orthophosphate + Dethiobiotin (R03182, EC 6.3.3.3). Catalysed by dethiobiotin synthetase: bioD (IAG44_34205).
5. Dethiobiotin => Biotin. Dethiobiotin + Sulfur donor + 2 S-Adenosyl-L-methionine + 2 e- + 2 H+ <=> Biotin + 2 L-Methionine + 2 5'-Deoxyadenosine (R01078, EC 2.8.1.6). Catalysed by biotin synthase: bioB (IAG44_34215).

## Reaction sequence 11
1. IMP => N6-(1,2-Dicarboxyethyl)-AMP. GTP + IMP + L-Aspartate <=> GDP + Orthophosphate + N6-(1,2-Dicarboxyethyl)-AMP (R01135, EC 6.3.4.4). Catalysed by adenylosuccinate synthase: IAG44_18390.
2. N6-(1,2-Dicarboxyethyl)-AMP => AMP. N6-(1,2-Dicarboxyethyl)-AMP <=> Fumarate + AMP (R01083, EC 4.3.2.2). Catalysed by adenylosuccinate lyase: IAG44_34160.
3. AMP => ADP. ATP + AMP <=> 2 ADP (R00127, EC 2.7.4.3). Catalysed by adenylate kinase: IAG44_15825.
4. ADP => ATP. ATP + NDP <=> ADP + Nucleoside triphosphate (R00331, EC 2.7.4.6). Catalysed by nucleoside-diphosphate kinase: IAG44_17705, IAG44_20430, ndk.

## Reaction sequence 12
1. Octanoyl-[acp] => [Lipoyl-carrier protein E2]-N6-octanoyl-L-lysine. Octanoyl-[acp] + Lipoyl-carrier protein E2 <=> [Lipoyl-carrier protein E2]-N6-octanoyl-L-lysine + Acyl-carrier protein (R12427, EC 2.3.1.181). Catalysed by lipoyl(octanoyl) transferase: lipB (IAG44_29155).
2. [Lipoyl-carrier protein E2]-N6-octanoyl-L-lysine => Enzyme N6-(dihydrolipoyl)lysine. [Lipoyl-carrier protein E2]-N6-octanoyl-L-lysine + [Fe-S] cluster scaffold protein carrying a [4Fe-4S]2+ cluster + 2 S-Adenosyl-L-methionine + 2 Reduced [2Fe-2S] ferredoxin + 8 H+ <=> Enzyme N6-(dihydrolipoyl)lysine + [Fe-S] cluster scaffold protein + 2 Hydrogen sulfide + 4 Fe2+ + 2 L-Methionine + 2 5'-Deoxyadenosine + 2 Oxidized [2Fe-2S] ferredoxin (R12423, EC 2.8.1.8). Catalysed by lipoyl synthase: lipA (IAG44_29150).
3. From the substrate of step 1: Octanoyl-[acp] => [Glycine cleavage system H]-N6-octanoyl-L-lysine. Octanoyl-[acp] + Glycine cleavage system H <=> [Glycine cleavage system H]-N6-octanoyl-L-lysine + Acyl-carrier protein (R12428, EC 2.3.1.181). Catalysed by lipoyl(octanoyl) transferase: lipB.
4. [Glycine cleavage system H]-N6-octanoyl-L-lysine => Dihydrolipoylprotein. [Glycine cleavage system H]-N6-octanoyl-L-lysine + [Fe-S] cluster scaffold protein carrying a [4Fe-4S]2+ cluster + 2 S-Adenosyl-L-methionine + 2 Reduced [2Fe-2S] ferredoxin + 8 H+ <=> Dihydrolipoylprotein + [Fe-S] cluster scaffold protein + 2 Hydrogen sulfide + 4 Fe2+ + 2 L-Methionine + 2 5'-Deoxyadenosine + 2 Oxidized [2Fe-2S] ferredoxin (R12424, EC 2.8.1.8). Catalysed by lipoyl synthase: lipA.

## Reaction sequence 13 (genes listed for only part of it)
1. Uroporphyrinogen III => Precorrin 2. Reaction R03194 (cobA, IAG44_17005), as in step 6 of reaction sequence 4.
2. Precorrin 2 => Sirohydrochlorin. Reaction R03947 (cobA), as in step 7 of reaction sequence 4.
3. Sirohydrochlorin => Cobalt-sirohydrochlorin. Sirohydrochlorin + Cobalt ion <=> Cobalt-sirohydrochlorin + 2 H+ (R05807, EC 4.99.1.3). Catalysed by sirohydrochlorin cobaltochelatase: IAG44_31120.
4. Cobalt-sirohydrochlorin => Cobalt-factor III. Cobalt-sirohydrochlorin + S-Adenosyl-L-methionine <=> Cobalt-factor III + S-Adenosyl-L-homocysteine (R05808, EC 2.1.1.151). Catalysed by precorrin-2/cobalt-factor-2 C20-methyltransferase: cobI (IAG44_31150).
5. Cobalt-factor III => Cobalt-precorrin 4. S-Adenosyl-L-methionine + Cobalt-factor III + Reduced acceptor <=> S-Adenosyl-L-homocysteine + Cobalt-precorrin 4 + Acceptor (R11580, EC 2.1.1.272). Catalysed by cobalt-precorrin 5A hydrolase / cobalt-factor III methyltransferase / precorrin-3B C17-methyltransferase: cobJ (IAG44_31130).
6. Cobalt-precorrin 4 => Cobalt-precorrin 5A. Cobalt-precorrin 4 + S-Adenosyl-L-methionine <=> Cobalt-precorrin 5A + S-Adenosyl-L-homocysteine (R05810, EC 2.1.1.271). Catalysed by precorrin-4/cobalt-precorrin-4 C11-methyltransferase: cobM (IAG44_31140).
7. Cobalt-precorrin 5A => Cobalt-precorrin 5B. Cobalt-precorrin 5A + H2O <=> Cobalt-precorrin 5B + Acetaldehyde (R07772, EC 3.7.1.12). Catalysed by cobalt-precorrin 5A hydrolase / cobalt-factor III methyltransferase / precorrin-3B C17-methyltransferase: cobJ.
8. Cobalt-precorrin 5B => Cobalt-precorrin 6. Reaction R07773. No gene is listed for this step.
9. Cobalt-precorrin 6 => Cobalt-dihydro-precorrin 6. Cobalt-precorrin 6 + NADH + H+ <=> Cobalt-dihydro-precorrin 6 + NAD+ (R05812, EC 1.3.1.106). Catalysed by precorrin-6A/cobalt-precorrin-6A reductase: IAG44_05980.
10. Cobalt-dihydro-precorrin 6 => Cobalt-precorrin 7. Cobalt-dihydro-precorrin 6 + S-Adenosyl-L-methionine <=> Cobalt-precorrin 7 + S-Adenosyl-L-homocysteine + CO2 (R07774, EC 2.1.1.196). Catalysed by precorrin-6B C5,15-methyltransferase / cobalt-precorrin-6B C5,C15-methyltransferase: cbiE (IAG44_31135), cbiE (IAG44_32785).
11. Cobalt-precorrin 7 => Cobalt-precorrin 8. Cobalt-precorrin 7 + S-Adenosyl-L-methionine <=> Cobalt-precorrin 8 + S-Adenosyl-L-homocysteine (R07775, EC 2.1.1.289). Catalysed by precorrin-6B C5,15-methyltransferase / cobalt-precorrin-6B C5,C15-methyltransferase: cbiE.
12. Cobalt-precorrin 8 <=> Cobyrinate (R05814, EC 5.4.99.60). Catalysed by precorrin-8X/cobalt-precorrin-8 methylmutase: IAG44_31125.
13. Cobyrinate => Cob(II)yrinate a,c diamide. Cobyrinate + 2 L-Glutamine + 2 ATP + 2 H2O <=> Cob(II)yrinate a,c diamide + 2 L-Glutamate + 2 ADP + 2 Orthophosphate (R05815, EC 6.3.5.11). Catalysed by cobyrinic acid a,c-diamide synthase: IAG44_31155.

## Reaction sequence 14 (genes listed for only part of it)
1. Uroporphyrinogen III => Precorrin 2. Reaction R03194 (cobA, IAG44_17005), as in step 6 of reaction sequence 4.
2. Precorrin 2 => Precorrin 3A. S-Adenosyl-L-methionine + Precorrin 2 <=> S-Adenosyl-L-homocysteine + Precorrin 3A + H+ (R03948, EC 2.1.1.130). Catalysed by precorrin-2/cobalt-factor-2 C20-methyltransferase: cobI.
3. Precorrin 3A => Precorrin 3B. Reaction R05217. No gene is listed for this step.
4. Precorrin 3B => Precorrin 4. S-Adenosyl-L-methionine + Precorrin 3B <=> S-Adenosyl-L-homocysteine + Precorrin 4 (R05180, EC 2.1.1.131). Catalysed by cobalt-precorrin 5A hydrolase / cobalt-factor III methyltransferase / precorrin-3B C17-methyltransferase: cobJ.
5. Precorrin 4 => Precorrin 5. S-Adenosyl-L-methionine + Precorrin 4 <=> S-Adenosyl-L-homocysteine + Precorrin 5 (R05181, EC 2.1.1.133). Catalysed by precorrin-4/cobalt-precorrin-4 C11-methyltransferase: cobM.
6. Precorrin 5 => Precorrin 6X. Precorrin 6X + Acetate + S-Adenosyl-L-homocysteine <=> Precorrin 5 + S-Adenosyl-L-methionine + H2O (R05219, EC 2.1.1.152). Catalysed by precorrin-6A synthase: cobF (IAG44_05965).
7. Precorrin 6X => Precorrin 6Y. Precorrin 6Y + NADP+ <=> Precorrin 6X + NADPH + H+ (R05150, EC 1.3.1.54). Catalysed by precorrin-6A/cobalt-precorrin-6A reductase: IAG44_05980.
8. Precorrin 6Y => Precorrin 8X. 2 S-Adenosyl-L-methionine + Precorrin 6Y <=> 2 S-Adenosyl-L-homocysteine + Precorrin 8X + CO2 (R05149, EC 2.1.1.132). Catalysed by precorrin-6B C5,15-methyltransferase / cobalt-precorrin-6B C5,C15-methyltransferase: cbiE.
9. Precorrin 8X <=> Hydrogenobyrinate (R05177, EC 5.4.99.61). Catalysed by precorrin-8X/cobalt-precorrin-8 methylmutase: IAG44_31125.

The pathway described above: Biosynthesis of cofactors - Streptomyces roseirectus
KEGG pathway sroi01240
Class: Pathway map
